Nucleotide salvage pathway in Bacillus thuringiensis IBL 200
Subsystem of AGORA2 Bacillus thuringiensis IBL 200, a genome-scale metabolic model of Bacillus thuringiensis IBL 200, version 2.01. It holds 4 reactions and 5 genes.

1. Adenine Phosphoribosyltransferase (ADPT), EC 2.4.2.7, 2.4.2.8
   Adenine + 5-Phospho-alpha-D-ribose 1-diphosphate -> AMP + Diphosphate  (cytosol)
   Genes: BTHUR0013_RS21355

2. Guanine Phosphoribosyltransferase (GUAPRT), EC 2.4.2.22, 2.4.2.7, 2.4.2.8
   Guanine + 5-Phospho-alpha-D-ribose 1-diphosphate -> GMP + Diphosphate  (cytosol)
   Genes: BTHUR0013_RS00155 or BTHUR0013_RS23720

3. Hypoxanthine Phosphoribosyltransferase (Hypoxanthine) (HXPRT), EC 2.4.2.8
   Hypoxanthine + 5-Phospho-alpha-D-ribose 1-diphosphate -> IMP + Diphosphate  (cytosol)
   Genes: BTHUR0013_RS00155 or BTHUR0013_RS23720

4. uracil phosphoribosyltransferase (UPPRT), EC 2.4.2.9
   5-Phospho-alpha-D-ribose 1-diphosphate + uracil -> Diphosphate + UMP  (cytosol)
   Genes: BTHUR0013_RS18435 and (BTHUR0013_RS18435 or BTHUR0013_RS25755)

Genes: BTHUR0013_RS21355, BTHUR0013_RS00155, BTHUR0013_RS23720, BTHUR0013_RS18435, BTHUR0013_RS25755